# Lipoic acid metabolism - Yersinia pestis Pestoides F (biovar Antiqua)
KEGG pathway ypp00785
Organism: Yersinia pestis Pestoides F (biovar Antiqua) (Prokaryotes > Bacteria > Enterobacteria > Yersinia)
Genes are placed on KEGG's reference pathway by orthology. The organism may not use every step.
Class: Metabolism > Metabolism of cofactors and vitamins

[Pyruvate oxidation, pyruvate => acetyl-CoA (module M00307, complete in this genome)]
1) Pyruvate + Thiamin diphosphate => 2-(alpha-Hydroxyethyl)thiamine diphosphate. Pyruvate + Thiamin diphosphate <=> 2-(alpha-Hydroxyethyl)thiamine diphosphate + CO2 (R00014, EC 1.2.4.1). Catalysed by pyruvate dehydrogenase E1 component: YPDSF_2935.
2) 2-(alpha-Hydroxyethyl)thiamine diphosphate + Enzyme N6-(lipoyl)lysine <=> [Dihydrolipoyllysine-residue acetyltransferase] S-acetyldihydrolipoyllysine + Thiamin diphosphate (R03270, EC 1.2.4.1). Catalysed by pyruvate dehydrogenase E1 component: YPDSF_2935.
3) [Dihydrolipoyllysine-residue acetyltransferase] S-acetyldihydrolipoyllysine => Acetyl-CoA + Enzyme N6-(dihydrolipoyl)lysine. Acetyl-CoA + Enzyme N6-(dihydrolipoyl)lysine <=> CoA + [Dihydrolipoyllysine-residue acetyltransferase] S-acetyldihydrolipoyllysine (R02569, EC 2.3.1.12). Catalysed by pyruvate dehydrogenase E2 component (dihydrolipoyllysine-residue acetyltransferase): YPDSF_2936.
Alternative to steps 1-3: Pyruvate => Acetyl-CoA. Pyruvate + CoA + NAD+ <=> Acetyl-CoA + CO2 + NADH + H+ (R00209, EC 1.2.1.104). Catalysed by pyruvate dehydrogenase E1 component: YPDSF_2935; dihydrolipoyl dehydrogenase: YPDSF_2938, YPDSF_3529; pyruvate dehydrogenase E2 component (dihydrolipoyllysine-residue acetyltransferase): YPDSF_2936. Alternatively: 2 Reduced ferredoxin + Acetyl-CoA + CO2 + 2 H+ <=> 2 Oxidized ferredoxin + Pyruvate + CoA (R01196, EC 1.2.7.1). Catalysed by pyruvate-ferredoxin/flavodoxin oxidoreductase: YPDSF_0812. Alternatively: Pyruvate + CoA + Oxidized flavodoxin <=> Acetyl-CoA + CO2 + Reduced flavodoxin (R10866, EC 1.2.8.1). Catalysed by pyruvate-ferredoxin/flavodoxin oxidoreductase: YPDSF_0812.
4) Enzyme N6-(dihydrolipoyl)lysine <=> Enzyme N6-(lipoyl)lysine. Enzyme N6-(dihydrolipoyl)lysine + NAD+ <=> Enzyme N6-(lipoyl)lysine + NADH + H+ (R07618, EC 1.8.1.4). Catalysed by dihydrolipoyl dehydrogenase: YPDSF_2938, YPDSF_3529.

[Lipoic acid biosynthesis, plants and bacteria, octanoyl-ACP => dihydrolipoyl-E2/H (module M00881, complete in this genome)]
1) Octanoyl-[acp] => [Lipoyl-carrier protein E2]-N6-octanoyl-L-lysine. Octanoyl-[acp] + Lipoyl-carrier protein E2 <=> [Lipoyl-carrier protein E2]-N6-octanoyl-L-lysine + Acyl-carrier protein (R12427, EC 2.3.1.181). Catalysed by lipoyl(octanoyl) transferase: YPDSF_2654.
2) [Lipoyl-carrier protein E2]-N6-octanoyl-L-lysine => Enzyme N6-(dihydrolipoyl)lysine. [Lipoyl-carrier protein E2]-N6-octanoyl-L-lysine + [Fe-S] cluster scaffold protein carrying a [4Fe-4S]2+ cluster + 2 S-Adenosyl-L-methionine + 2 Reduced [2Fe-2S] ferredoxin + 8 H+ <=> Enzyme N6-(dihydrolipoyl)lysine + [Fe-S] cluster scaffold protein + 2 Hydrogen sulfide + 4 Fe2+ + 2 L-Methionine + 2 5'-Deoxyadenosine + 2 Oxidized [2Fe-2S] ferredoxin (R12423, EC 2.8.1.8). Catalysed by lipoyl synthase: YPDSF_2655.
3) From the substrate of step 1: Octanoyl-[acp] => [Glycine cleavage system H]-N6-octanoyl-L-lysine. Octanoyl-[acp] + Glycine cleavage system H <=> [Glycine cleavage system H]-N6-octanoyl-L-lysine + Acyl-carrier protein (R12428, EC 2.3.1.181). Catalysed by lipoyl(octanoyl) transferase: YPDSF_2654.
4) [Glycine cleavage system H]-N6-octanoyl-L-lysine => Dihydrolipoylprotein. [Glycine cleavage system H]-N6-octanoyl-L-lysine + [Fe-S] cluster scaffold protein carrying a [4Fe-4S]2+ cluster + 2 S-Adenosyl-L-methionine + 2 Reduced [2Fe-2S] ferredoxin + 8 H+ <=> Dihydrolipoylprotein + [Fe-S] cluster scaffold protein + 2 Hydrogen sulfide + 4 Fe2+ + 2 L-Methionine + 2 5'-Deoxyadenosine + 2 Oxidized [2Fe-2S] ferredoxin (R12424, EC 2.8.1.8). Catalysed by lipoyl synthase: YPDSF_2655.

[Glycine cleavage system (module M00621, complete in this genome)]
1) Glycine + Lipoylprotein <=> [Protein]-S8-aminomethyldihydrolipoyllysine + CO2 (R03425, EC 1.4.4.2). Catalysed by glycine cleavage system P protein (glycine dehydrogenase): YPDSF_0609.
2) [Protein]-S8-aminomethyldihydrolipoyllysine + Tetrahydrofolate <=> Dihydrolipoylprotein + 5,10-Methylenetetrahydrofolate + Ammonia (R04125, EC 2.1.2.10). Catalysed by glycine cleavage system T protein (aminomethyltransferase): YPDSF_0607.
3) Dihydrolipoylprotein <=> Lipoylprotein. Dihydrolipoylprotein + NAD+ <=> Lipoylprotein + NADH + H+ (R03815, EC 1.8.1.4). Catalysed by dihydrolipoyl dehydrogenase: YPDSF_2938, YPDSF_3529.
4) From the substrate of step 2: Glycine + Tetrahydrofolate => Ammonia + 5,10-Methylenetetrahydrofolate. Glycine + Tetrahydrofolate + NAD+ <=> 5,10-Methylenetetrahydrofolate + Ammonia + CO2 + NADH + H+ (R01221, EC 1.4.1.27). Catalysed by glycine cleavage system P protein (glycine dehydrogenase): YPDSF_0609; dihydrolipoyl dehydrogenase: YPDSF_2938, YPDSF_3529; glycine cleavage system T protein (aminomethyltransferase): YPDSF_0607; glycine cleavage system H protein: YPDSF_0608.

[Further reactions]
2-Oxoglutarate + Thiamin diphosphate => 3-Carboxy-1-hydroxypropyl-ThPP. 2-Oxoglutarate + Thiamin diphosphate <=> 3-Carboxy-1-hydroxypropyl-ThPP + CO2 (R00621, EC 1.2.4.2). Catalysed by 2-oxoglutarate dehydrogenase E1 component: YPDSF_2584.
3-Carboxy-1-hydroxypropyl-ThPP + Enzyme N6-(lipoyl)lysine <=> [Dihydrolipoyllysine-residue succinyltransferase] S-succinyldihydrolipoyllysine + Thiamin diphosphate (R03316, EC 1.2.4.2). Catalysed by 2-oxoglutarate dehydrogenase E1 component: YPDSF_2584.
[Dihydrolipoyllysine-residue succinyltransferase] S-glutaryldihydrolipoyllysine => Enzyme N6-(dihydrolipoyl)lysine + Glutaryl-CoA. Glutaryl-CoA + Enzyme N6-(dihydrolipoyl)lysine <=> CoA + [Dihydrolipoyllysine-residue succinyltransferase] S-glutaryldihydrolipoyllysine (R02571, EC 2.3.1.61). Catalysed by 2-oxoglutarate dehydrogenase E2 component (dihydrolipoamide succinyltransferase): YPDSF_2583.
[Dihydrolipoyllysine-residue succinyltransferase] S-succinyldihydrolipoyllysine => Succinyl-CoA + Enzyme N6-(dihydrolipoyl)lysine. Succinyl-CoA + Enzyme N6-(dihydrolipoyl)lysine <=> CoA + [Dihydrolipoyllysine-residue succinyltransferase] S-succinyldihydrolipoyllysine (R02570, EC 2.3.1.61). Catalysed by 2-oxoglutarate dehydrogenase E2 component (dihydrolipoamide succinyltransferase): YPDSF_2583.
(R)-Lipoate => Lipoyl-AMP. ATP + (R)-Lipoate <=> Diphosphate + Lipoyl-AMP (R07770, EC 6.3.1.20). Catalysed by lipoate---protein ligase: YPDSF_0736.
Octanoic acid => [Lipoyl-carrier protein E2]-N6-octanoyl-L-lysine. ATP + Octanoic acid + Lipoyl-carrier protein E2 <=> [Lipoyl-carrier protein E2]-N6-octanoyl-L-lysine + AMP + Diphosphate (R12429, EC 6.3.1.20). Catalysed by lipoate---protein ligase: YPDSF_0736.
(R)-Lipoate => Lipoylprotein. ATP + (R)-Lipoate + Glycine cleavage system H <=> Lipoylprotein + AMP + Diphosphate (R12433, EC 6.3.1.20). Catalysed by lipoate---protein ligase: YPDSF_0736.
Dihydrolipoate => Dihydrolipoyl-AMP. ATP + Dihydrolipoate <=> Dihydrolipoyl-AMP + Diphosphate (R12434). Catalysed by lipoate---protein ligase: YPDSF_0736.
(R)-Lipoate => Enzyme N6-(lipoyl)lysine. ATP + (R)-Lipoate + Lipoyl-carrier protein E2 <=> Enzyme N6-(lipoyl)lysine + AMP + Diphosphate (R12449, EC 6.3.1.20). Catalysed by lipoate---protein ligase: YPDSF_0736.

[Modules complete in this genome]
Glycine cleavage system (M00621)
Pyruvate oxidation, pyruvate => acetyl-CoA (M00307)
Lipoic acid biosynthesis, plants and bacteria, octanoyl-ACP => dihydrolipoyl-E2/H (M00881)
